One subsystem of AGORA2 Enterococcus faecium EnGen0377, a genome-scale metabolic model of Enterococcus faecium EnGen0377, version 2.01: 5 reactions and 12 genes.

1. Beta-Carotene Dioxygenase, EC 1.13.11.63, 1.14.99.36
   beta-carotene + O2 => 2 All-trans-Retinal  (cytosol)
   Genes: WP_002297950.1
   Rhea 32890; KEGG R00032; MetaNetX MNXR96222

2. Retinol Dehydrogenase (All-Trans), EC 1.1.1.1, 1.1.1.105
   NAD+ + All-trans-Retinol <=> H+ + NADH + All-trans-Retinal  (cytosol)
   Genes: WP_002303106.1 or WP_002287572.1 or I577_RS17465 or E6A31_RS00955 or E6A31_RS07065 or I577_RS07305 or E6A31_RS13330 or E6A31_RS02965
   Rhea 21287; KEGG R02124; MetaNetX MNXR103439

3. Retinol Isomerase (11-Cis), EC 5.2.1.7
   All-trans-Retinol <=> 11-cis-retinol  (cytosol)
   Genes: tpiA
   MetaNetX MNXR104002

4. Long-Chain-Alcohol O-Fatty-Acyltransferase, EC 2.3.1.75, 2.3.1.76, 2.3.1.135
   Palmitoyl-CoA (n-C16:0CoA) + 11-cis-retinol <=> 11-Cis-Retinyl-Palmitate + CoA  (cytosol)
   Genes: pta or I577_RS05150
   KEGG R08381

5. Acyl-CoA:retinol O-acyltransferase
   Acyl coenzyme A + All-trans-Retinol <=> Retinyl Ester + CoA + H+  (cytosol)
   Genes: I577_RS05150 or pta

Subsystem: Vitamin A metabolism